Cofactor and Prosthetic Group Biosynthesis Queuosine biosynthesis in Pseudomonas putida KT2440
Subsystem of iJNP4SB_ME (SBGlab/PET2PHA), a genome-scale metabolic model of Pseudomonas putida KT2440. It holds 13 reactions and 7 genes.

reaction | equation | compartment | EC | gene rule | PMID
CPH4S: 6 carboxy 5 6 7 8 tetrahydropterin synthase | H2O + 2 Amino 4 hydroxy 6 erythro 1 2 3 trihydroxypropyl dihydropteridine triphosphate → H + Acetaldehyde + Inorganic_triphosphate + 6 carboxy 5 6 7 8 tetrahydropterin | cytosol | 4.1.2.50 | PP_2341 | -
CDGS: 7 deaza 7 carboxyguanine synthase | H + 6 carboxy 5 6 7 8 tetrahydropterin → Ammonium + 7 deaza 7 carboxyguanine | cytosol | 4.3.99.3 | PP_1225 | -
CCGS: 7 cyano 7 carbaguanine synthase | ATP + Ammonium + 7 deaza 7 carboxyguanine → H2O + ADP + H + Phosphate + 7 cyano 7 carbaguanine | cytosol | 6.3.4.20 | PP_1226 | -
CDGR: 7 cyano 7 deazaguanine reductase | 3 H + 2 Nicotinamide adenine dinucleotide phosphate reduced + 7 cyano 7 carbaguanine → 2 NADP+ + 7 aminomethyl 7 deazaguanine | cytosol | 1.7.1.13 | PP_2160 | -
TGTASE1: tRNA guanosine34 transglycosylase trnahis | 7 aminomethyl 7 deazaguanine + tRNA His → Guanine + L Histidyl tRNA His preQ1 modified | cytosol | - | PP_0833 | -
QUEA1: S adenosylmethioninetRNA ribosyltransferase isomerase trnahis | S Adenosyl L methionine + L Histidyl tRNA His preQ1 modified → 2 H + Adenine + L_Methionine + L Histidyl tRNA His epoxyqueuosine34 | cytosol | - | PP_0832 | -
QOR1: epoxyqueuosine reductase trnahis | H + Nicotinamide adenine dinucleotide reduced + L Histidyl tRNA His epoxyqueuosine34 → H2O + NAD+ + L Histidyl tRNA His queuosine34 | cytosol | - | PP_4900 | -
TGTASE2: tRNA guanosine34 transglycosylase trnatyr | 7 aminomethyl 7 deazaguanine + tRNA Tyr → Guanine + tRNA Tyr preQ1 modified | cytosol | - | PP_0833 | -
QUEA2: S adenosylmethioninetRNA ribosyltransferase isomerase trnatyr | S Adenosyl L methionine + tRNA Tyr preQ1 modified → 2 H + Adenine + L_Methionine + trnatyr_epoxyqueuosine34 | cytosol | - | PP_0832 | -
QOR2: epoxyqueuosine reductase trnatyr | H + Nicotinamide adenine dinucleotide reduced + trnatyr_epoxyqueuosine34 → H2O + NAD+ + tRNA tyr queuosine34 | cytosol | - | PP_4900 | -
TGTASE3: tRNA guanosine34 transglycosylase trnaasp | tRNA Asp + 7 aminomethyl 7 deazaguanine → Guanine + tRNA Asp preQ1 modified | cytosol | - | PP_0833 | -
QUEA3: S adenosylmethioninetRNA ribosyltransferase isomerase trnaasp | S Adenosyl L methionine + tRNA Asp preQ1 modified → 2 H + Adenine + L_Methionine + trnaasp_epoxyqueuosine34 | cytosol | - | PP_0832 | -
QOR3: epoxyqueuosine reductase trnaasp | H + Nicotinamide adenine dinucleotide reduced + trnaasp_epoxyqueuosine34 → H2O + NAD+ + tRNA asp queuosine34 | cytosol | - | PP_4900 | -